One subsystem of Path2Models BMID000000142237, a genome-scale metabolic model of Tetrapisispora phaffii (strain ATCC 24235 / CBS 4417 / NBRC 1672 / NRRL Y-8282 / UCD 70-5): 10 reactions and 17 genes.
The model assigns no subsystems; reactions are grouped by the KEGG pathway of their KEGG reaction, so a group may be only a fragment of its pathway. Arrows are two-way because the pipeline did not curate directions.

1. R05916_c, EC 2.4.1.198
   UDP + MNXM9315 ⇌ UDP-N-acetyl-alpha-D-glucosamine(2-) + a 1-phosphatidyl-1D-myo-inositol  (intracellular)
   Genes: TPHA0B02500 [TPHA_0B02500] or GPI1 [TPHA_0A04950] or GPI19 [TPHA_0D02480] or GPI15 [TPHA_0C03350] or GPI2 [TPHA_0I01870] or SPT14 [TPHA_0D01420]
   KEGG R05916

2. MNXR16366_i, EC 3.5.1.89
   H2O + MNXM9315 ⇌ acetate + MNXM7902  (intracellular)
   Genes: GPI12 [TPHA_0I00280]
   KEGG R05917

3. R05918_c, EC 2.3.-.-
   CoA + MNXM9282 ⇌ MNXM7902 + palmitoyl-CoA  (intracellular)
   Genes: GWT1 [TPHA_0I00950]
   KEGG R05918

4. R05919_c
   Dolichyl phosphate + MNXM9293 ⇌ Dolichyl phosphate D-mannose + MNXM9282  (intracellular)
   Genes: PBN1 [TPHA_0E03920] or GPI14 [TPHA_0A00190]
   KEGG R05919

5. R05922_c, EC 2.4.1.-
   Dolichyl phosphate D-mannose + MNXM9301 ⇌ MNXM7903 + Dolichyl phosphate  (intracellular)
   Genes: GPI10 [TPHA_0C04630]
   KEGG R05922

6. MNXR60657_i
   sn-glycero-3-phosphoethanolamine zwitterion + MNXM7903 ⇌ MNXM13348 + 1,2-diacyl-sn-glycerol  (intracellular)
   Genes: GPI11 [TPHA_0E01310] or GPI13 [TPHA_0F00310]
   KEGG R08107

7. MNXR59964_i, EC 2.7.-.-
   1,2-diacyl-sn-glycerol + MNXM9300 ⇌ sn-glycero-3-phosphoethanolamine zwitterion + MNXM9293  (intracellular)
   Genes: MCD4 [TPHA_0A02800]
   KEGG R05920

8. MNXR59966_i, EC 2.7.-.-
   sn-glycero-3-phosphoethanolamine zwitterion + MNXM9331 ⇌ MNXM13363 + 1,2-diacyl-sn-glycerol  (intracellular)
   Genes: LAS21 [TPHA_0O01480]
   KEGG R05924

9. MNXR36357_i
   Dolichyl phosphate + MNXM9266 ⇌ Dolichyl phosphate D-mannose + MNXM7903  (intracellular)
   Genes: SMP3 [TPHA_0E01440]
   KEGG R07129

10. MNXR36237_i, EC 2.4.1.-
   Dolichyl phosphate + MNXM9301 ⇌ Dolichyl phosphate D-mannose + MNXM9300  (intracellular)
   Genes: GPI18 [TPHA_0H00690]
   KEGG R05921

Subsystem: Glycosylphosphatidylinositol(GPI)-anchor biosynthesis